Pathway: Secondary bile acid biosynthesis - Lactobacillus amylovorus GRL1118
KEGG pathway lay00121
Organism: Lactobacillus amylovorus GRL1118 (Prokaryotes > Bacteria > Bacilli > Lactobacillus)
Genes are placed on KEGG's reference pathway by orthology. The organism may not use every step.
Class: Metabolism > Lipid metabolism

Genes:
- LAB52_04465: choloylglycine hydrolase [K01442; EC 3.5.1.24]
- LAB52_05565: choloylglycine hydrolase [K01442; EC 3.5.1.24]
